Transport, extracellular in Staphylococcus aureus M1015 (part 2 of 2)
Subsystem of AGORA2 Staphylococcus aureus M1015, a genome-scale metabolic model of Staphylococcus aureus M1015, version 2.01. It holds 188 reactions and 145 genes.

88. Glycyl-L-tyrosine transport via ABC system (GLYTYRabc)
   ATP [cytosol] + Glycyl-L-tyrosine [extracellular space] + H2O [cytosol] → ADP [cytosol] + Glycyl-L-tyrosine [cytosol] + H+ [cytosol] + phosphate [cytosol]
   Genes: (U55_RS09305 or U55_RS09285) or (U55_RS09275 or U55_RS09315) or (U55_RS09280 or U55_RS09300) or U55_RS16635 or (U55_RS09295 or U55_RS05135 or U55_RS09290)

89. Glycine Reversible Transport via Proton Symport (GLYt2r)
   Glycine [extracellular space] + H+ [extracellular space] ⇌ Glycine [cytosol] + H+ [cytosol]
   Genes: 1158709.3.1801_7.peg or 1158709.3.2451_7.peg

90. H2O Transport via Diffusion (H2Ot)
   H2O [extracellular space] ⇌ H2O [cytosol]

91. h2s transport (diffusion) (H2St)
   Hydrogen sulfide [extracellular space] ⇌ Hydrogen sulfide [cytosol]

92. Heme transport via ABC system (HEMEti), EC 3.6.3.41
   ATP [cytosol] + H2O [cytosol] + Protoheme [extracellular space] → ADP [cytosol] + H+ [cytosol] + Protoheme [cytosol] + phosphate [cytosol]
   Genes: U55_RS15235 and U55_RS15230 and (U55_RS15240 or U55_RS04540 or U55_RS09520)

93. Mercury (Hg+2) ABC transporter (HG2abc)
   ATP [cytosol] + H2O [cytosol] + Hg2+ [cytosol] → ADP [cytosol] + H+ [cytosol] + Hg2+ [extracellular space] + phosphate [cytosol]
   Genes: U55_RS17075

94. Transport of L-Histidine by Y+ Transporter (HISCAT1)
   L-histidine [cytosol] ⇌ L-histidine [extracellular space]
   Genes: 1158709.3.2330_16.peg

95. L-isoleucine reversible transport via proton symport (ILEt2r)
   H+ [extracellular space] + L-isoleucine [extracellular space] ⇌ H+ [cytosol] + L-isoleucine [cytosol]
   Genes: U55_RS11385 or U55_RS04890 or U55_RS05470

96. Transport of L-Isoleucine  via Sodium Symport (ILEt4)
   L-isoleucine [extracellular space] + Sodium [extracellular space] → L-isoleucine [cytosol] + Sodium [cytosol]
   Genes: 1158709.3.1451_27.peg

97. Inosine Transport in via Proton Symport, Reversible (INSt2)
   H+ [extracellular space] + Inosine [extracellular space] ⇌ H+ [cytosol] + Inosine [cytosol]
   Genes: U55_RS07115

98. Lactose transport via PEP:Pyr PTS (LACpts), EC 2.8.3.1
   Lactose [extracellular space] + Phosphoenolpyruvate [cytosol] → Lactose 6-phosphate [cytosol] + Pyruvate [cytosol]
   Genes: U55_RS15305 or U55_RS15310 or U55_RS15305

99. L-leucine reversible transport via proton symport (LEUt2r)
   H+ [extracellular space] + L-leucine [extracellular space] ⇌ H+ [cytosol] + L-leucine [cytosol]
   Genes: U55_RS05470 or U55_RS04890 or U55_RS11385

100. Transport of L-Leucine via Sodium Symport (LEUt4)
   L-leucine [extracellular space] + Sodium [extracellular space] → L-leucine [cytosol] + Sodium [cytosol]
   Genes: 1158709.3.1451_27.peg

101. L-lysine transport out via proton antiport (cytoplasm to extracellular) (LYSt3)
   H+ [extracellular space] + L-lysine [cytosol] → H+ [cytosol] + L-lysine [extracellular space]
   Genes: U55_RS08490

102. L-Lactate Reversible Transport via Proton Symport (L_LACt2r)
   H+ [extracellular space] + L-lactate [extracellular space] ⇌ H+ [cytosol] + L-lactate [cytosol]
   Genes: U55_RS16150 or U55_RS04515

103. na1[c]/malate symporter (MALNAt)
   L-malate [extracellular space] + Sodium [extracellular space] ⇌ L-malate [cytosol] + Sodium [cytosol]
   Genes: U55_RS17750

104. L-malate reversible transport via proton symport (MALt2r)
   H+ [extracellular space] + L-malate [extracellular space] ⇌ H+ [cytosol] + L-malate [cytosol]
   Genes: U55_RS17750

105. maltohexaose transport via ABC system (MALTHXabc)
   ATP [cytosol] + H2O [cytosol] + Maltohexaose [extracellular space] → ADP [cytosol] + H+ [cytosol] + Maltohexaose [cytosol] + phosphate [cytosol]
   Genes: U55_RS05030 or U55_RS05035 or U55_RS05020 or U55_RS05025

106. Maltotriose transport via ABC system (MALTTRabc), EC 3.6.3
   ATP [cytosol] + H2O [cytosol] + maltotriose [extracellular space] → ADP [cytosol] + H+ [cytosol] + maltotriose [cytosol] + phosphate [cytosol]
   Genes: U55_RS05035 and U55_RS05030 and U55_RS05025 and U55_RS05020

107. maltose transport via ABC system (MALTabc), EC 3.6.3.19
   ATP [cytosol] + H2O [cytosol] + Maltose [extracellular space] → ADP [cytosol] + H+ [cytosol] + Maltose [cytosol] + phosphate [cytosol]
   Genes: U55_RS05020 or U55_RS05020 or (U55_RS05035 and U55_RS05025 and U55_RS05030)

108. maltose transport via PEP:Pyr PTS (MALTpts)
   Maltose [extracellular space] + Phosphoenolpyruvate [cytosol] → Maltose 6-phosphate [cytosol] + Pyruvate [cytosol]
   Genes: U55_RS09745 and U55_RS05160 and unknown gene and U55_RS05160

109. Mannose-6-phosphate transport via phosphate antiport (MAN6Pt6_2)
   D-Mannose 6-phosphate [extracellular space] + 2 phosphate [cytosol] → D-Mannose 6-phosphate [cytosol] + 2 phosphate [extracellular space]
   Genes: U55_RS05060

110. mannose transport via ABC transporter (MANabc)
   ATP [cytosol] + H2O [cytosol] + D-Mannose [extracellular space] → ADP [cytosol] + H+ [cytosol] + D-Mannose [cytosol] + phosphate [cytosol]

111. D-mannose transport via PEP:Pyr PTS (MANpts)
   D-Mannose [extracellular space] + Phosphoenolpyruvate [cytosol] → D-Mannose 6-phosphate [cytosol] + Pyruvate [cytosol]
   Genes: unknown gene and U55_RS17490 and U55_RS09745 and U55_RS17490 and U55_RS17490

112. L-methionyl-L-alanine transport via ABC system (METALAabc)
   ATP [cytosol] + H2O [cytosol] + L-methionyl-L-alanine [extracellular space] → ADP [cytosol] + H+ [cytosol] + L-methionyl-L-alanine [cytosol] + phosphate [cytosol]
   Genes: (U55_RS09305 or U55_RS09285) or (U55_RS09275 or U55_RS09315) or (U55_RS09300 or U55_RS09280) or U55_RS16635 or (U55_RS05135 or U55_RS09295 or U55_RS09290)

113. D-methionine transport via ABC system (METDabc)
   ATP [cytosol] + H2O [cytosol] + D-Methionine [extracellular space] → ADP [cytosol] + H+ [cytosol] + D-Methionine [cytosol] + phosphate [cytosol]
   Genes: (U55_RS08555 or U55_RS06745) and unknown gene and (U55_RS08560 or U55_RS06750)

114. L-methionine S-oxide transport via ABC system (METSOX1abc)
   ATP [cytosol] + H2O [cytosol] + L-Methionine Sulfoxide [extracellular space] → ADP [cytosol] + H+ [cytosol] + L-Methionine Sulfoxide [cytosol] + phosphate [cytosol]
   Genes: (U55_RS08560 or U55_RS06750) and unknown gene and (U55_RS08555 or U55_RS06745)

115. L-methionine R-oxide transport via ABC system (METSOX2abc)
   ATP [cytosol] + H2O [cytosol] + L-methionine-R-sulfoxide [extracellular space] → ADP [cytosol] + H+ [cytosol] + L-methionine-R-sulfoxide [cytosol] + phosphate [cytosol]
   Genes: (U55_RS08560 or U55_RS06750) and unknown gene and (U55_RS06745 or U55_RS08555)

116. L-methionine transport via ABC system (METabc)
   ATP [cytosol] + H2O [cytosol] + L-methionine [extracellular space] → ADP [cytosol] + H+ [cytosol] + L-methionine [cytosol] + phosphate [cytosol]
   Genes: 1158709.3.2691_28.peg or 1158709.3.2693_26.peg or 1158709.3.524_23.peg or 1158709.3.878_23.peg or 1158709.3.879_24.peg

117. L-methionine reversible transport via proton symport (METt2r)
   H+ [extracellular space] + L-methionine [extracellular space] ⇌ H+ [cytosol] + L-methionine [cytosol]
   Genes: 1158709.3.2340.peg

118. Menaquinone Secretion/ Uptake (Menaquinone 8) (MK8t)
   Menaquinone 8 [cytosol] ⇌ Menaquinone 8 [extracellular space]

119. mannitol transport via PEP:Pyr PTS (MNLpts)
   D-Mannitol [extracellular space] + Phosphoenolpyruvate [cytosol] → D-Mannitol 1-phosphate [cytosol] + Pyruvate [cytosol]
   Genes: U55_RS15095 and U55_RS15105 and U55_RS09745 and U55_RS15095 and unknown gene

120. manganese transport via ABC system (MNabc), EC 3.6.3.35
   ATP [cytosol] + H2O [cytosol] + Mn2+ [extracellular space] → ADP [cytosol] + H+ [cytosol] + Mn2+ [cytosol] + phosphate [cytosol]
   Genes: U55_RS07655 and unknown gene and U55_RS07650 and U55_RS07660

121. manganese transport in via proton symport (MNt2)
   H+ [extracellular space] + Mn2+ [extracellular space] → H+ [cytosol] + Mn2+ [cytosol]
   Genes: U55_RS09850

122. Menaquinone 7 secretion (MQN7te)
   Menaquinone 7 [cytosol] → Menaquinone 7 [extracellular space]

123. Nicotinic acid transport by proton symport reversible (NACt2r)
   H+ [cytosol] + Nicotinate [cytosol] ⇌ H+ [extracellular space] + Nicotinate [extracellular space]

124. sodium transport out via proton antiport (NAt3)
   H+ [extracellular space] + Sodium [cytosol] → H+ [cytosol] + Sodium [extracellular space]
   Genes: (U55_RS16505 or U55_RS07640 or U55_RS09385) or ((U55_RS07640 or U55_RS09385 or U55_RS16505) and U55_RS15820)

125. Nicotinamide transport by proton symport reversible (NCAMt2r)
   H+ [cytosol] + Nicotinamide [cytosol] ⇌ H+ [extracellular space] + Nicotinamide [extracellular space]

126. Transport of Ammonium ion (NH4tb), EC 3.2.1.18
   Ammonium [extracellular space] ⇌ Ammonium [cytosol]

127. nickel transport via ABC system (NIabc), EC 3.6.3.24
   ATP [cytosol] + H2O [cytosol] + nickel [extracellular space] → ADP [cytosol] + H+ [cytosol] + nickel [cytosol] + phosphate [cytosol]
   Genes: U55_RS17765

128. nitrate transport in via proton symport (NO3t2)
   H+ [extracellular space] + Nitrate [extracellular space] → H+ [cytosol] + Nitrate [cytosol]
   Genes: U55_RS16250

129. nitrate transport in via nitrite antiport (NO3t7)
   Nitrite [cytosol] + Nitrate [extracellular space] → Nitrite [extracellular space] + Nitrate [cytosol]
   Genes: 1158709.3.2402_15.peg

130. O2 transport in via diffusion (O2t5i)
   O2 [extracellular space] → O2 [cytosol]

131. Lead (Pb+2) ABC transporter (PBt)
   ATP [cytosol] + H2O [cytosol] + Lead [cytosol] → ADP [cytosol] + H+ [cytosol] + Lead [extracellular space] + phosphate [cytosol]
   Genes: U55_RS17075

132. pimelate transport via diffusion, reversible (PIMEtr)
   Pimelate [extracellular space] ⇌ Pimelate [cytosol]

133. phosphate transport via ABC system (PIabc), EC 3.6.3.27
   ATP [cytosol] + H2O [cytosol] + phosphate [extracellular space] → ADP [cytosol] + H+ [cytosol] + 2 phosphate [cytosol]
   Genes: U55_RS11285 and U55_RS11280 and U55_RS11295 and U55_RS11290

134. PIt6b irreversible (PIt6bi)
   H+ [extracellular space] + phosphate [extracellular space] → H+ [cytosol] + phosphate [cytosol]
   Genes: U55_RS07810

135. PIt7ir
   3 Sodium [extracellular space] + phosphate [extracellular space] → 3 Sodium [cytosol] + phosphate [cytosol]
   Genes: U55_RS04490

136. Pantothenate sodium symporter (PNTOt4)
   Sodium [extracellular space] + (R)-Pantothenate [extracellular space] → Sodium [cytosol] + (R)-Pantothenate [cytosol]
   Genes: 1158709.3.2004_1.peg

137. Diphosphate export via proton symport (PPIt2e)
   H+ [cytosol] + Diphosphate [cytosol] → H+ [extracellular space] + Diphosphate [extracellular space]
   Genes: U55_RS07810

138. Transport of Proline via Pat4 (PROPAT4te)
   L-proline [extracellular space] ⇌ L-proline [cytosol]
   Genes: U55_RS07375

139. L proline transport in via proton symport (PROt2)
   H+ [extracellular space] + L-proline [extracellular space] → H+ [cytosol] + L-proline [cytosol]
   Genes: U55_RS07375

140. Na+/Proline-L Symporter (PROt4)
   Sodium [extracellular space] + L-proline [extracellular space] → Sodium [cytosol] + L-proline [cytosol]
   Genes: U55_RS14265

141. Putrescine-ABC transport (PTRCabc), EC 3.6.3.31
   ATP [cytosol] + H2O [cytosol] + Putrescine [extracellular space] → ADP [cytosol] + H+ [cytosol] + phosphate [cytosol] + Putrescine [cytosol]
   Genes: U55_RS09825 and U55_RS09820 and U55_RS09830 and unknown gene and U55_RS09835 and unknown genes

142. riboflavin transport in via proton symport reversible (RIBFLVt2r)
   H+ [extracellular space] + Riboflavin [extracellular space] ⇌ H+ [cytosol] + Riboflavin [cytosol]
   Genes: U55_RS11755

143. salicin transport via PEP:Pyr PTS (SALCpts)
   Phosphoenolpyruvate [cytosol] + Salicin [extracellular space] → Pyruvate [cytosol] + Salicin 6-phosphate [cytosol]
   Genes: unknown gene and U55_RS09745 and unknown genes

144. D sorbitol transport via PEPPyr PTS (SBTpts)
   Phosphoenolpyruvate [cytosol] + D-glucitol [extracellular space] → Pyruvate [cytosol] + D-Sorbitol 6-phosphate [cytosol]
   Genes: unknown genes and U55_RS09745 and unknown genes

145. L-serine reversible transport via proton symport (SERt2r)
   H+ [extracellular space] + L-serine [extracellular space] ⇌ H+ [cytosol] + L-serine [cytosol]
   Genes: U55_RS13085 or U55_RS16500

146. Siroheme transport via ABC system (SHEMEabc)
   ATP [cytosol] + H2O [cytosol] + Siroheme [extracellular space] → ADP [cytosol] + H+ [cytosol] + phosphate [cytosol] + Siroheme [cytosol]

147. sulfate transport in via proton symport (SO4t2)
   H+ [extracellular space] + sulfate [extracellular space] ⇌ H+ [cytosol] + sulfate [cytosol]

148. spermidine transport via ABC system (SPMDabc), EC 3.6.3.31
   ATP [cytosol] + H2O [cytosol] + Spermidine [extracellular space] → ADP [cytosol] + H+ [cytosol] + phosphate [cytosol] + Spermidine [cytosol]
   Genes: unknown genes and U55_RS09835 and U55_RS09830 and unknown gene and U55_RS09820 and U55_RS09825

149. succinate transport via proton symport (SUCCt2r)
   H+ [extracellular space] + Succinate [extracellular space] ⇌ H+ [cytosol] + Succinate [cytosol]

150. sucrose transport via PEP:Pyr PTS (SUCpts), EC 2.7.1.69
   Phosphoenolpyruvate [cytosol] + Sucrose [extracellular space] → Pyruvate [cytosol] + Sucrose 6-phosphate [cytosol]
   Genes: U55_RS16205 and U55_RS09745 and unknown gene and U55_RS16205

151. Thymidine Transport in via Proton Symport Reversible (THMDt2r)
   H+ [extracellular space] + Thymidine [extracellular space] ⇌ H+ [cytosol] + Thymidine [cytosol]
   Genes: U55_RS07115

152. Thymidine Transport in via Sodium Symport (THMDt4)
   Sodium [extracellular space] + Thymidine [extracellular space] → Sodium [cytosol] + Thymidine [cytosol]
   Genes: U55_RS05505

153. thiamine transport via ABC system (THMabc)
   ATP [cytosol] + H2O [cytosol] + Thiamin [extracellular space] → ADP [cytosol] + H+ [cytosol] + phosphate [cytosol] + Thiamin [cytosol]

154. Thiamine Transprot (Passive - Red Blood Cell) (THMtrbc)
   Thiamin [extracellular space] ⇌ Thiamin [cytosol]

155. Trimethylamine N-oxide transport via proton symport, reversible (TMAOt2r)
   H+ [extracellular space] + Trimethylamine N-oxide [extracellular space] ⇌ H+ [cytosol] + Trimethylamine N-oxide [cytosol]

156. Trimethylamine transport via proton symport, reversible (TMAt2r)
   H+ [extracellular space] + trimethylamine [extracellular space] ⇌ H+ [cytosol] + trimethylamine [cytosol]

157. trehalose transport via PEP:Pyr PTS (TREpts), EC 2.7.1.69
   Phosphoenolpyruvate [cytosol] + Trehalose [extracellular space] → Pyruvate [cytosol] + alpha,alpha-Trehalose 6-phosphate [cytosol]
   Genes: unknown gene and U55_RS06805 and U55_RS09745 and U55_RS06805

158. uracil transport in via proton symport (URAt2)
   H+ [extracellular space] + uracil [extracellular space] → H+ [cytosol] + uracil [cytosol]
   Genes: U55_RS10345

159. Urea Transport via Facilitate Diffusion (UREAt)
   Urea [extracellular space] ⇌ Urea [cytosol]
   Genes: U55_RS15755

160. Uridine Transport in via Proton Symport Reversible (URIt2r)
   H+ [extracellular space] + Uridine [extracellular space] ⇌ H+ [cytosol] + Uridine [cytosol]
   Genes: U55_RS07115

161. Uridine Transport in via Sodium Symport (URIt4)
   Sodium [extracellular space] + Uridine [extracellular space] → Sodium [cytosol] + Uridine [cytosol]
   Genes: U55_RS05505

162. L-valine reversible transport via proton symport (VALt2r)
   H+ [extracellular space] + L-valine [extracellular space] ⇌ H+ [cytosol] + L-valine [cytosol]
   Genes: U55_RS04890 or U55_RS11385 or U55_RS05470

163. L-Valine Transport in via Sodium Symport (VALt4)
   Sodium [extracellular space] + L-valine [extracellular space] → Sodium [cytosol] + L-valine [cytosol]
   Genes: 1158709.3.1451_27.peg

164. xanthine transport in via proton symport (XANt2)
   H+ [extracellular space] + Xanthine [extracellular space] → H+ [cytosol] + Xanthine [cytosol]
   Genes: 1158709.3.476.peg

165. zinc transport via ABC system (ZNabc), EC 3.6.3.5
   ATP [cytosol] + H2O [cytosol] + Zinc [extracellular space] → ADP [cytosol] + H+ [cytosol] + phosphate [cytosol] + Zinc [cytosol]
   Genes: unknown gene and U55_RS12405 and U55_RS12410

166. Major Facilitator (Mfs) Tcdb:2.A.18.6.3 (r1144)
   L-glutamate [extracellular space] + Sodium [extracellular space] → L-glutamate [cytosol] + Sodium [cytosol]
   Genes: U55_RS16040

167. Free Diffusion (r1421)
   formaldehyde [extracellular space] ⇌ formaldehyde [cytosol]

168. Major Facilitator(MFS) TCDB:2.A.1.14.6 (r2137)
   Chloride [extracellular space] ⇌ Chloride [cytosol]

169. 7-Aminoclonazepam transport, reversible, hypothetical reaction (t7ACZP)
   7-Aminoclonazepam [extracellular space] ⇌ 7-Aminoclonazepam [cytosol]

170. 7-Amino Nitrozepam transport, reversible, hypothetical reaction (tANZP)
   7-Amino Nitrozepam [extracellular space] ⇌ 7-Amino Nitrozepam [cytosol]

171. Chloramphenicol transport, reversible, hypothetical reaction (tCAP)
   Chloramphenicol [extracellular space] ⇌ Chloramphenicol [cytosol]

172. Clonazepam transport, reversible, hypothetical reaction (tCZP)
   Clonazepam [extracellular space] ⇌ Clonazepam [cytosol]

173. Nitrosochloramphenicol transport, reversible, hypothetical reaction (tNCAP)
   Nitrosochloramphenicol [extracellular space] ⇌ Nitrosochloramphenicol [cytosol]

174. Nitrazepam transport, reversible, hypothetical reaction (tNZP)
   Nitrazepam, Benzalin, Neozepam [extracellular space] ⇌ Nitrazepam, Benzalin, Neozepam [cytosol]

175. Adenosylcobalamin transport via ABC system (ADOCBLabc)
   Adenosylcobalamin [extracellular space] + ATP [cytosol] + H2O [cytosol] → Adenosylcobalamin [cytosol] + ADP [cytosol] + H+ [cytosol] + phosphate [cytosol]
   Genes: 1158709.3.2191_55.peg or 1158709.3.674_55.peg

176. Release of B12 by SIMPle Diffusion (CBLTDe)
   Adenosylcobalamin [cytosol] → Adenosylcobalamin [extracellular space]

177. Cob(1)alamin transport via ABC system (CBL1abc), EC 3.6.3.33
   ATP [cytosol] + Cob(I)alamin [extracellular space] + H2O [cytosol] → ADP [cytosol] + Cob(I)alamin [cytosol] + H+ [cytosol] + phosphate [cytosol]

178. Cobalamin secretion (CBl1te)
   Cob(I)alamin [cytosol] → Cob(I)alamin [extracellular space]

179. Copper transport via ABC system (Cuabc), EC 3.6.3.4
   ATP [cytosol] + Cu2+ [extracellular space] + H2O [cytosol] → ADP [cytosol] + Cu2+ [cytosol] + H+ [cytosol] + phosphate [cytosol]
   Genes: U55_RS17075

180. Copper export via ATPase (Cut1), EC 3.6.3, 3.6.3.4
   ATP [cytosol] + Cu2+ [cytosol] + H2O [cytosol] → ADP [cytosol] + Cu2+ [extracellular space] + H+ [cytosol] + phosphate [cytosol]
   Genes: U55_RS17075

181. H+/K+ Gastric/Non-Gastric P-ATPase And ABC ATPase (HKt), EC 3.6.3.10, 3.6.3.12
   ATP [cytosol] + H2O [cytosol] + potassium [extracellular space] → ADP [cytosol] + H+ [extracellular space] + potassium [cytosol] + phosphate [cytosol]
   Genes: (U55_RS14730 or U55_RS04365) or (U55_RS04360 or U55_RS14735) or U55_RS14725

182. potassium transport via uniport reversible (facilitated diffusion) (Kt1r)
   potassium [extracellular space] ⇌ potassium [cytosol]

183. potassium proton antiporter irreversible (Kt3)
   H+ [extracellular space] + potassium [cytosol] → H+ [cytosol] + potassium [extracellular space]
   Genes: U55_RS09765

184. ammonium transport out via K+ antiport (NH4t4)
   potassium [cytosol] + Ammonium [extracellular space] → potassium [extracellular space] + Ammonium [cytosol]
   Genes: U55_RS14545

185. magnesium transport via ABC system (MG2abc), EC 3.6.3.2
   ATP [cytosol] + H2O [cytosol] + magnesium [extracellular space] → ADP [cytosol] + H+ [cytosol] + magnesium [cytosol] + phosphate [cytosol]

186. magnesium transport in/out via permease (no H+) (MGt5)
   magnesium [cytosol] ⇌ magnesium [extracellular space]
   Genes: U55_RS16200 or U55_RS16050

187. D-ribose transport out via ABC system (RIBABCte)
   ATP [cytosol] + H2O [cytosol] + D-ribose [cytosol] → ADP [cytosol] + H+ [cytosol] + phosphate [cytosol] + D-ribose [extracellular space]
   Genes: unknown genes and U55_RS05295 and unknown gene

188. D-ribose transport via ABC system (RIBabc), EC 3.6.3.17
   ATP [cytosol] + H2O [cytosol] + D-ribose [extracellular space] → ADP [cytosol] + H+ [cytosol] + phosphate [cytosol] + D-ribose [cytosol]
   Genes: (unknown gene and U55_RS05295 and unknown genes or U55_RS05300